Transport, Outer Membrane in Escherichia coli (genome 562.58149)
Subsystem of BiGGr 562_58149, a genome-scale metabolic model of Escherichia coli (genome 562.58149). It holds 39 reactions and 21 genes.
The model file names no subsystems; reactions are grouped by the subsystem or pathway that their identifiers have in BiGG, VMH, KEGG or MetaCyc, so a group may be only a fragment of its pathway.

1. Guanine transport via diffusion (extracellular to periplasm)
   guanine [extracellular space] <-> guanine [periplasm]
   Genes: HGMBMBNG_03387

2. inosine transport via diffusion (extracellular to periplasm)
   inosine [extracellular space] <-> inosine [periplasm]
   Genes: HGMBMBNG_03387

3. maltoseMaltotriose transport via diffusion (extracellular to periplasm) irreversible
   maltose [extracellular space] -> maltose [periplasm]
   Genes: HGMBMBNG_04127

4. deoxyuridine transport via diffusion (extracellular to periplasm)
   2'-deoxyuridine [extracellular space] <-> 2'-deoxyuridine [periplasm]
   Genes: HGMBMBNG_03387

5. aerobactin secretion (to extracellular)
   aerobactinate(3-) [periplasm] + hydron [periplasm] -> aerobactinate(3-) [extracellular space] + hydron [cytosol]

6. uridine transport via diffusion (extracellular to periplasm)
   uridine [extracellular space] <-> uridine [periplasm]
   Genes: HGMBMBNG_03387

7. protoheme transport irreversible out via diffusion (periplasm to extracellular)
   ferroheme b(2-) [periplasm] -> ferroheme b(2-) [extracellular space]

8. Fatty acid (dodecanoate) transport via facilitated irreversible diffusion (extracellular to periplasm)
   dodecanoate [extracellular space] -> dodecanoate [periplasm]
   Genes: HGMBMBNG_01410

9. Tetradecanoate transport via facilitated irreversible diffusion (extracellular to periplasm)
   tetradecanoate [extracellular space] -> tetradecanoate [periplasm]
   Genes: HGMBMBNG_01410

10. Hexadecanoate transport via facilitated irreversible diffusion (extracellular to periplasm)
   hexadecanoate [extracellular space] -> hexadecanoate [periplasm]
   Genes: HGMBMBNG_01410

11. Octadecanoate transport via facilitated irreversible diffusion (extracellular to periplasm)
   octadecanoate [extracellular space] -> octadecanoate [periplasm]
   Genes: HGMBMBNG_01410

12. Octadecenoate (n-C18:1) transport via facilitated irreversible diffusion (extracellular to periplasm)
   oleate [extracellular space] -> oleate [periplasm]
   Genes: HGMBMBNG_01410

13. adenosine transport via diffusion (extracellular to periplasm)
   adenosine [extracellular space] <-> adenosine [periplasm]
   Genes: HGMBMBNG_03387

14. deoxyadenosine transport via diffusion (extracellular to periplasm)
   2'-deoxyadenosine [extracellular space] <-> 2'-deoxyadenosine [periplasm]
   Genes: HGMBMBNG_03387

15. deoxycytidine transport via diffusion (extracellular to periplasm)
   2'-deoxycytidine [extracellular space] <-> 2'-deoxycytidine [periplasm]
   Genes: HGMBMBNG_03387

16. N-acetylneuraminate transport via diffusion (extracellular to periplasm)
   N-acetyl-beta-neuraminate [extracellular space] <-> N-acetyl-beta-neuraminate [periplasm]
   Genes: HGMBMBNG_03848 or HGMBMBNG_02847 or HGMBMBNG_01542

17. copper transport out via proton antiport
   copper(1+) [cytosol] + hydron [extracellular space] -> copper(1+) [extracellular space] + hydron [cytosol]
   Genes: HGMBMBNG_03246 and HGMBMBNG_03244 and HGMBMBNG_03245 and HGMBMBNG_03243

18. Tetradecenoate transport via facilitated irreversible diffusion (extracellular to periplasm)
   myristoleate [extracellular space] -> myristoleate [periplasm]
   Genes: HGMBMBNG_01410

19. Hexadecenoate transport via facilitated irreversible diffusion (extracellular to periplasm)
   palmitoleate [extracellular space] -> palmitoleate [periplasm]
   Genes: HGMBMBNG_01410

20. myo-inositol phosphate transport via diffusion (extracellular to periplasm)
   myo-inositol hexakisphosphate(12-) [extracellular space] -> myo-inositol hexakisphosphate(12-) [periplasm]

21. Chloramphenicol transport via TolC system
   chloramphenicol [periplasm] + hydron [periplasm] -> chloramphenicol [extracellular space] + hydron [cytosol]
   Genes: (HGMBMBNG_03336 and HGMBMBNG_00702 and HGMBMBNG_01286) or (HGMBMBNG_03336 and HGMBMBNG_00702 and HGMBMBNG_03337)

22. Minocycline transport via TolC system
   hydron [periplasm] + minocycline zwitterion [periplasm] -> hydron [cytosol] + minocycline zwitterion [extracellular space]
   Genes: (HGMBMBNG_03336 and HGMBMBNG_00702 and HGMBMBNG_01286) or (HGMBMBNG_03336 and HGMBMBNG_00702 and HGMBMBNG_03337)

23. Doxorubicin transport via TolC system
   doxorubicin [periplasm] + hydron [periplasm] -> doxorubicin [extracellular space] + hydron [cytosol]
   Genes: (HGMBMBNG_03336 and HGMBMBNG_00702 and HGMBMBNG_03337) or (HGMBMBNG_03336 and HGMBMBNG_00702 and HGMBMBNG_01286)

24. Tetracycline transport via TolC system
   hydron [periplasm] + tetracycline zwitterion [periplasm] -> hydron [cytosol] + tetracycline zwitterion [extracellular space]
   Genes: (HGMBMBNG_03336 and HGMBMBNG_00702 and HGMBMBNG_01286) or (HGMBMBNG_03336 and HGMBMBNG_00702 and HGMBMBNG_03337)

25. Methane Transport(extracellular via diffusion)
   methane [extracellular space] <-> methane [periplasm]

26. 2,3-dihydroxypropane 1-sulfonate transport via diffusion
   3-sulfopropanediol(1-) [extracellular space] <-> 3-sulfopropanediol(1-) [periplasm]
   Genes: HGMBMBNG_04335

27. 2-Deoxy-D-glucose transport via diffusion (extracellular)
   2-deoxy-D-glucopyranose [extracellular space] <-> 2-deoxy-D-glucopyranose [periplasm]
   Genes: HGMBMBNG_02370 or HGMBMBNG_03508 or HGMBMBNG_01542 or HGMBMBNG_02847

28. sulphoquinovose transport via diffusion
   6-sulfo-alpha-D-quinovose(1-) [extracellular space] <-> 6-sulfo-alpha-D-quinovose(1-) [periplasm]
   Genes: HGMBMBNG_04335

29. Cob(1)alamin transport via ton system (extermal)
   cob(I)alamin(1-) [extracellular space] + hydron [periplasm] -> cob(I)alamin(1-) [periplasm] + hydron [cytosol]
   Genes: HGMBMBNG_02467 and HGMBMBNG_00732 and HGMBMBNG_00731 and HGMBMBNG_04209

30. Cobinamide transport via ton system (extermal)
   cobinamide [extracellular space] + hydron [periplasm] -> cobinamide [periplasm] + hydron [cytosol]
   Genes: HGMBMBNG_02467 and HGMBMBNG_00732 and HGMBMBNG_00731 and HGMBMBNG_04209

31. Ai2 transport, outer membrane
   (2R,4S)-2-methyltetrahydrofuran-2,3,3,4-tetrol [extracellular space] <-> (2R,4S)-2-methyltetrahydrofuran-2,3,3,4-tetrol [periplasm]
   Genes: HGMBMBNG_01542 or HGMBMBNG_02847 or HGMBMBNG_03508 or HGMBMBNG_02370

32. cesium transport via diffusion
   caesium(1+) [extracellular space] <-> caesium(1+) [periplasm]
   Genes: HGMBMBNG_02847 or HGMBMBNG_01542 or HGMBMBNG_03508 or HGMBMBNG_02370

33. Adenosylcobalimin transport via ton system (extermal)
   cobamamide [extracellular space] + hydron [periplasm] -> cobamamide [periplasm] + hydron [cytosol]
   Genes: HGMBMBNG_02467 and HGMBMBNG_00732 and HGMBMBNG_00731 and HGMBMBNG_04209

34. methylphosphonic acid transport via diffusion (extracellular to periplasm)
   methylphosphonate(1-) [extracellular space] <-> methylphosphonate(1-) [periplasm]
   Genes: HGMBMBNG_02847 or HGMBMBNG_03508 or HGMBMBNG_01542 or HGMBMBNG_02370

35. p-aminobenzoyl glutamate transport via diffusion (extracellular to periplasm)
   N-(4-aminobenzoyl)-L-glutamate [extracellular space] <-> N-(4-aminobenzoyl)-L-glutamate [periplasm]
   Genes: HGMBMBNG_03508 or HGMBMBNG_02370 or HGMBMBNG_01542 or HGMBMBNG_02847

36. Novobiocin transport via TolC system
   hydron [periplasm] + novobiocin [periplasm] -> hydron [cytosol] + novobiocin [extracellular space]
   Genes: (HGMBMBNG_03336 and HGMBMBNG_00702 and HGMBMBNG_01286) or (HGMBMBNG_03336 and HGMBMBNG_00702 and HGMBMBNG_03337)

37. Novobiocin transport via diffusion (extracellular to periplasm)
   novobiocin [extracellular space] <-> novobiocin [periplasm]
   Genes: none (spontaneous)

38. Rifampin transport via TolC system
   hydron [periplasm] + rifampicin [periplasm] -> hydron [cytosol] + rifampicin [extracellular space]
   Genes: (HGMBMBNG_03336 and HGMBMBNG_00702 and HGMBMBNG_03337) or (HGMBMBNG_03336 and HGMBMBNG_00702 and HGMBMBNG_01286)

39. Rifampin transport via diffusion (extracellular to periplasm)
   rifampicin [extracellular space] <-> rifampicin [periplasm]
   Genes: none (spontaneous)